1262953.0 (lanl/friendlyNets): One carbon pool by folate
Organism: Ruminococcus sp. CAG:254
9 reactions and 7 genes.
The model file names no subsystems; reactions are grouped by the subsystem or pathway that their identifiers have in BiGG, VMH, KEGG or MetaCyc, so a group may be only a fragment of its pathway.

- NADP + 5-Methyltetrahydrofolate <-> NADPH + 5-10-Methylenetetrahydrofolate + H+ in the cytosol. 5-methyltetrahydrofolate:NADP+ oxidoreductase (EC 1.5.1.20), encoded by CCZ84434.1 or CCZ83579.1.
- NADP + 5-10-Methylenetetrahydrofolate <-> 5-10-Methenyltetrahydrofolate + NADPH in the cytosol. 5,10-methylenetetrahydrofolate:NADP+ oxidoreductase (EC 1.5.1.5), encoded by CCZ83806.1.
- H2O + 5-10-Methenyltetrahydrofolate <-> 10-Formyltetrahydrofolate + H+ in the cytosol. 5,10-Methenyltetrahydrofolate 5-hydrolase(decyclizing) (EC 3.5.4.9), encoded by CCZ83806.1.
- N-Formyl-GAR + 2 H+ + Tetrahydrofolate <-> GAR + H2O + 5-10-Methenyltetrahydrofolate in the cytosol. rxn03005 (EC 2.1.2.2), encoded by CCZ83711.1.
- H2O + 5-10-Methenyltetrahydrofolate <-> H+ + 5-Formyltetrahydrofolate in the cytosol. S-Aminomethyldihydrolipoylprotein:(6S)-tetrahydrofolate aminomethyltransferase (ammonia-forming) (EC 2.1.2.10), encoded by CCZ82948.1.
- 5-Formyltetrahydrofolate + ATP -> ADP + Phosphate + 5-10-Methenyltetrahydrofolate in the cytosol. 5-Formyltetrahydrofolate cyclo-ligase (ADP-forming) (EC 6.3.3.2), encoded by CCZ83862.1.
- Folate + NADPH + H+ -> Dihydrofolate + NADP in the cytosol. Dihydrofolate:NADP+ oxidoreductase (EC 1.5.1.3), no gene assigned.
- NADPH + H+ + Dihydrofolate -> NADP + Tetrahydrofolate in the cytosol. 5,6,7,8-Tetrahydrofolate:NADP+ oxidoreductase (EC 1.5.1.3), no gene assigned.
- ATP + Formate + Tetrahydrofolate -> ADP + Phosphate + 10-Formyltetrahydrofolate in the cytosol. Formate:tetrahydrofolate ligase (ADP-forming) (EC 6.3.4.3), encoded by CCZ84466.1.